Model Exported from COBRA Toolbox (hongzhonglu/yeast_GEM_multi_omics_analysis): Thiamine metabolism
Organism: Saccharomyces cerevisiae S288C
10 reactions and 6 genes.

1. thiamin diphosphatase
   2 H2O + TDP => H+ + 2 phosphate + thiamine  (cytoplasm)
   Genes: PHO3 [YBR092C]
   Note: MetaNetX ID curated (PR #220)

2. thiamin phosphatase
   H2O + TMP => phosphate + thiamine  (cytoplasm)
   Genes: PHO3 [YBR092C]

3. 4-amino-5-hydroxymethyl-2-methylpyrimidine synthetase
   5'-phosphoribosyl-5-aminoimidazole => 4-amino-5-hydroxymethyl-2-methylpyrimidine + glycolaldehyde + H+ + phosphate  (cytoplasm)
   Genes: THI5 [YFL058W]
   Note: model.S(601,2491) curated (PR #222)

4. hydroxymethylpyrimidine kinase (ATP)
   4-amino-5-hydroxymethyl-2-methylpyrimidine + ATP => 4-amino-2-methyl-5-phosphomethylpyrimidine + ADP + H+  (cytoplasm)
   Genes: THI20 [YOL055C] or THI21 [YPL258C] or THI22 [YPR121W]

5. phosphomethylpyrimidine kinase
   4-amino-2-methyl-5-phosphomethylpyrimidine + ATP => 4-amino-2-methyl-5-diphosphomethylpyrimidine + ADP  (cytoplasm)
   Genes: THI20 [YOL055C] or THI21 [YPL258C] or THI22 [YPR121W]

6. thiamine-phosphate diphosphorylase
   4-amino-2-methyl-5-diphosphomethylpyrimidine + 4-methyl-5-(2-phosphonooxyethyl)thiazole + H+ => diphosphate + TMP  (cytoplasm)
   Genes: THI6 [YPL214C]

7. thiamine-phosphate kinase
   ATP + TMP => ADP + TDP  (cytoplasm)

8. thiaminase
   H2O + thiamine => 4-amino-5-hydroxymethyl-2-methylpyrimidine + 5-(2-hydroxyethyl)-4-methylthiazole + H+  (cytoplasm)

9. thiazole phosphate synthesis (ribose 5-phosphate)
   H+ + L-cysteine + L-glycine + O-acetyl-L-homoserine + ribose-5-phosphate => 4-methyl-5-(2-phosphonooxyethyl)thiazole + acetate + ammonium + CO2 + gamma-aminobutyrate + 3 H2O + pyruvate  (cytoplasm)

10. thiazole phosphate synthesis (xylulose 5-phosphate)
   D-xylulose 5-phosphate + H+ + L-cysteine + L-glycine + O-acetyl-L-homoserine => 4-methyl-5-(2-phosphonooxyethyl)thiazole + acetate + ammonium + CO2 + gamma-aminobutyrate + 3 H2O + pyruvate  (cytoplasm)